One subsystem of Model Exported from COBRA Toolbox (computer-aided-biotech/iMN22HE), a genome-scale metabolic model of an organism or community that the file does not name: 4 reactions and 5 genes.

1. L-histidine ammonia-lyase (urocanate-forming), EC 4.3.1.3
   L-Histidine ⇌ Ammonium + Urocanate  (cytosol)
   Genes: ANME2D_RS09345

2. 4,5-Dihydro-4-oxo-5-imidazolepropanoate hydro-lyase, EC 4.2.1.49
   H2O + Urocanate ⇌ 4-Imidazolone-5-propanoate  (cytosol)
   Genes: ANME2D_RS09355

3. 4-imidazolone-5-propanoate amidohydrolase, EC 3.5.2, 3.5.2.7
   H2O + 4-Imidazolone-5-propanoate ⇌ N-Formimino-L-glutamate  (cytosol)
   Genes: ANME2D_RS09360

4. N-Formimino-L-glutamate formiminohydrolase, EC 3.5.3.8
   H2O + N-Formimino-L-glutamate ⇌ L-Glutamate + Formamide  (cytosol)
   Genes: ANME2D_RS09350 or ANME2D_RS11435

Subsystem: Histidine metabolism/Histidine degradation